4-aminophenol degradation in an organism or community that the file does not name
Subsystem of GCA_000165735.1 (dienerlab/2026_strain_course), a genome-scale metabolic model of an organism or community that the file does not name. It holds 3 reactions and 1 gene.

reaction | equation | compartment | EC | gene rule | PMID
3-oxoadipate:NAD+ oxidoreductase | H+ + NADH + Maleylacetate -> NAD + 3-Oxoadipate | cytosol | 1.3.1.32 | GL538212_1_34 | -
3-oxoadipate:NADP+ oxidoreductase | H+ + NADPH + Maleylacetate -> NADP + 3-Oxoadipate | cytosol | 1.3.1.32 | GL538212_1_34 | -
maleylacetate reductase | H+ + NADH + 5-Methylmaleylacetate -> NAD + 2-Methyl-3-oxoadipate | cytosol | 1.3.1.32 | GL538212_1_34 | -